Nicotinate and nicotinamide metabolism in Collinsella aerofaciens
Subsystem of Collinsella_aerofaciens (ChildrenGutMicrobialGEMs), a genome-scale metabolic model of Collinsella aerofaciens. It holds 10 reactions.

1. L-aspartate oxidase, EC 1.4.3.16
   L-Aspartate + O2 => H+ + Iminoaspartate + H2O2  (cyrosol)

2. quinolinate synthase, EC 2.5.1.72
   Iminoaspartate + Glycerone-phosphate => H+ + 2 H2O + Phosphate + Quinolinate  (cyrosol)

3. Nicotinate-nucleotide:pyrophosphate phosphoribosyltransferase, EC 2.4.2.19
   2 H+ + Quinolinate + PRPP => PPi + CO2 + Nicotinate ribonucleotide  (cyrosol)

4. ATP:nicotinamide-nucleotide adenylyltransferase, EC 2.7.7.1
   ATP + Nicotinate ribonucleotide <=> PPi + Deamido-NAD  (cyrosol)

5. Deamino-NAD+:ammonia ligase (AMP-forming), EC 6.3.1.5
   ATP + NH3 + Deamido-NAD => PPi + NAD + AMP  (cyrosol)

6. Deamido-NAD+:L-glutamine amido-ligase (AMP-forming), EC 6.3.5.1
   ATP + H2O + L-Glutamine + Deamido-NAD => PPi + NAD + L-Glutamate + AMP  (cyrosol)

7. Nicotinate D-ribonucleotide phosphohydrolase, EC 3.1.3.5
   H2O + Nicotinate ribonucleotide => H+ + Phosphate + Nicotinate D-ribonucleoside  (cyrosol)

8. Nicotinate D-ribonucleotide:pyrophosphate phosphoribosyltransferase, EC 2.4.2.11
   PPi + Nicotinate ribonucleotide <=> H+ + Niacin + PRPP  (cyrosol)

9. Nicotinamide ribonucleotide phosphohydrolase, EC 3.1.3.5
   H2O + Nicotinamide ribonucleotide => H+ + Phosphate + N-Ribosylnicotinamide  (cyrosol)

10. ATP:NAD+ 2'-phosphotransferase, EC 2.7.1.23
   ATP + NAD <=> ADP + NADP  (cyrosol)